One subsystem of AGORA2 Staphylococcus aureus M0415, a genome-scale metabolic model of Staphylococcus aureus M0415, version 2.01: 5 reactions and 5 genes.

- (S)-2-Acetolactate + H+ => (R)-Acetoin + CO2 in the cytosol. acetolactate decarboxylase (EC 4.1.1.5), encoded by B963_RS04855 or B963_RS06770.
- (R)-Acetoin + CoA + NAD+ <=> Acetaldehyde + Acetyl-CoA + H+ + NADH in the cytosol. acetoin dehydrogenase complex (EC 2.3.1.190), no gene assigned.
- R R 2 3 Butanediol + NAD+ <=> (R)-Acetoin + H+ + NADH in the cytosol. R R butanediol dehydrogenase (EC 1.1.1.4), encoded by B963_RS07870.
- crotonoyl-CoA(4-) + H+ + NADH <=> Butanoyl-CoA + NAD+ in the cytosol. acyl-CoA dehydrogenase (butanoyl-CoA) (EC 1.3.8.1), encoded by B963_RS08110 or B963_RS05225.
- H+ + trans-Hex-2-enoyl-CoA + NADH <=> Hexanoyl-CoA (n-C6:0CoA) + NAD+ in the cytosol. acyl-CoA dehydrogenase (hexanoyl-CoA) (EC 1.3.8.1), encoded by B963_RS08110 or B963_RS05225.

Genes: B963_RS04855, B963_RS06770, B963_RS08110, B963_RS05225, B963_RS07870

Subsystem: Butanoate metabolism